Cardiolipin Biosynthesis CL(16:0/16:0/18:1(9Z)/18:2(9Z,12Z)) (SMP0098262, PW099285)

Organism: Drosophila melanogaster
Category: Metabolic

Summary:
Cardiolipin (CL) is an important component of the inner mitochondrial membrane where it constitutes about 20% of the total lipid composition. It is essential for the optimal function of numerous enzymes that are involved in mitochondrial energy metabolism (Wikipedia). Cardiolipin biosynthesis occurs mainly in the mitochondria, but there also exists an alternative synthesis route for CDP-diacylglycerol that takes place in the endoplasmic reticulum. This second route may supplement this pathway. All membrane-localized enzymes are coloured dark green in the image. First, dihydroxyacetone phosphate (or glycerone phosphate) from glycolysis is used by the cytosolic enzyme glycerol-3-phosphate dehydrogenase [NAD(+)] to synthesize sn-glycerol 3-phosphate. Second, the mitochondrial outer membrane enzyme glycerol-3-phosphate acyltransferase esterifies an acyl-group to the sn-1 position of sn-glycerol 3-phosphate to form 1-acyl-sn-glycerol 3-phosphate (lysophosphatidic acid or LPA). Third, the enzyme 1-acyl-sn-glycerol-3-phosphate acyltransferase converts LPA into phosphatidic acid (PA or 1,2-diacyl-sn-glycerol 3-phosphate) by esterifying an acyl-group to the sn-2 position of the glycerol backbone. PA is then transferred to the inner mitochondrial membrane to continue cardiolipin synthesis. Fourth, magnesium-dependent phosphatidate cytidylyltransferase catalyzes the conversion of PA into CDP-diacylglycerol. Fifth, CDP-diacylglycerol--glycerol-3-phosphate 3-phosphatidyltransferase synthesizes phosphatidylglycerophosphate (PGP). Sixth, phosphatidylglycerophosphatase and protein-tyrosine phosphatase dephosphorylates PGP to form phosphatidylglycerol (PG). Last, cardiolipin synthase catalyzes the synthesis of cardiolipin by transferring a phosphatidyl group from a second CDP-diacylglycerol to PG. It requires a divalent metal cation cofactor.

Steps:
1. NADH + Dihydroxyacetone phosphate + Hydrogen Ion => NAD + Glycerol 3-phosphate; catalysed by Glycerol-3-phosphate dehydrogenase [NAD(+)], cytoplasmic (Gpdh)
2. Palmityl-CoA + Glycerol 3-phosphate => Coenzyme A + LPA(16:0/0:0); catalysed by BcDNA.GH07066 (mino)
3. Palmityl-CoA + LPA(16:0/0:0) => Coenzyme A + PA(16:0/16:0); catalysed by 1-acyl-sn-glycerol-3-phosphate acyltransferase (Agpat1)
4. Transport: PA(16:0/16:0) [Mitochondrial Outer Membrane] => PA(16:0/16:0) [Mitochondrial Inner Membrane]
5. Cytidine triphosphate + PA(16:0/16:0) => Pyrophosphate + CDP-DG(16:0/16:0); catalysed by Phosphatidate cytidylyltransferase (CdsA-RA); EC 2.7.7.41
6. Glycerol 3-phosphate + CDP-DG(16:0/16:0) => Cytidine monophosphate + PGP(16:0/16:0); catalysed by CDP-diacylglycerol--glycerol-3-phosphate 3-phosphatidyltransferase (PL D); EC 2.7.8.5
7. Water + PGP(16:0/16:0) => PG(16:0/16:0) + Phosphate; catalysed by Phosphatidylglycerophosphatase and protein-tyrosine phosphatase 1 (PTPMT1)
8. PG(16:0/16:0) + CDP-DG(18:1(9Z)/18:2(9Z,12Z)) => Cytidine monophosphate + CL(16:0/16:0/18:1(9Z)/18:2(9Z,12Z)); catalysed by Probable cardiolipin synthase (CMP-forming) (CLS)

Linked pathways:
Glycolysis via Dihydroxyacetone phosphate

Proteins:
Phosphatidate cytidylyltransferase (CdsA-RA, B6IDT4); BcDNA.GH07066 (mino, Q9Y137); 1-acyl-sn-glycerol-3-phosphate acyltransferase (Agpat1, Q9VYJ4); Glycerol-3-phosphate dehydrogenase [NAD(+)], cytoplasmic (Gpdh, Q9VML0); CDP-diacylglycerol--glycerol-3-phosphate 3-phosphatidyltransferase (PL D, Q9VE36); Phosphatidylglycerophosphatase and protein-tyrosine phosphatase 1 (PTPMT1, Q9VCI6); Probable cardiolipin synthase (CMP-forming) (CLS, Q9VBN4)

Metabolites:
CDP-DG(16:0/16:0); CDP-DG(18:1(9Z)/18:2(9Z,12Z)); CL(16:0/16:0/18:1(9Z)/18:2(9Z,12Z)); Coenzyme A; Cytidine monophosphate; Cytidine triphosphate; Dihydroxyacetone phosphate; Glycerol 3-phosphate; Hydrogen Ion; LPA(16:0/0:0); NAD; NADH; PA(16:0/16:0); PG(16:0/16:0); PGP(16:0/16:0); Palmityl-CoA; Phosphate; Pyrophosphate; Water